Cardiolipin Biosynthesis CL(i-12:0/i-22:0/a-21:0/i-19:0) (SMP0054379, PW055287)

Organism: Homo sapiens
Category: Disease

Summary:
Cardiolipin (CL) is an important component of the inner mitochondrial membrane where it constitutes about 20% of the total lipid composition. It is essential for the optimal function of numerous enzymes that are involved in mitochondrial energy metabolism. (Wikipedia) Cardiolipin biosynthesis occurs mainly in the mitochondria, but there also exists an alternative synthesis route for CDP-diacylglycerol that takes place in the endoplasmic reticulum. This second route may supplement this pathway. All membrane-localized enzymes are coloured dark green in the image. First, dihydroxyacetone phosphate (or glycerone phosphate) from glycolysis is used by the cytosolic enzyme glycerol-3-phosphate dehydrogenase [NAD(+)] to synthesize sn-glycerol 3-phosphate. Second, the mitochondrial outer membrane enzyme glycerol-3-phosphate acyltransferase esterifies an acyl-group to the sn-1 position of sn-glycerol 3-phosphate to form 1-acyl-sn-glycerol 3-phosphate (lysophosphatidic acid or LPA). Third, the enzyme 1-acyl-sn-glycerol-3-phosphate acyltransferase converts LPA into phosphatidic acid (PA or 1,2-diacyl-sn-glycerol 3-phosphate) by esterifying an acyl-group to the sn-2 position of the glycerol backbone. PA is then transferred to the inner mitochondrial membrane to continue cardiolipin synthesis. Fourth, magnesium-dependent phosphatidate cytidylyltransferase catalyzes the conversion of PA into CDP-diacylglycerol. Fifth, CDP-diacylglycerol--glycerol-3-phosphate 3-phosphatidyltransferase synthesizes phosphatidylglycerophosphate (PGP). Sixth, phosphatidylglycerophosphatase and protein-tyrosine phosphatase dephosphorylates PGP to form phosphatidylglycerol (PG). Last, cardiolipin synthase catalyzes the synthesis of cardiolipin by transferring a phosphatidyl group from a second CDP-diacylglycerol to PG. It requires a divalent metal cation cofactor. Newly synthesized cardiolipins undergo remodeling, a process carried out by the enzyme tafazzin. A mutated tafazzin gene disrupts this post-synthetic remodeling and causes Barth syndrome (BTHS), an X-linked human disease (PMID: 16973164). BTHS patients seem to lack acyl specificity and consequently, many potential cardiolipin species can exist (PMID: 16226238).

Proteins:
Phosphatidate cytidylyltransferase 2 (CDS2, O95674); Cardiolipin synthase (CRLS1, Q9UJA2); CDP-diacylglycerol--glycerol-3-phosphate 3-phosphatidyltransferase, mitochondrial (PGS1, Q32NB8); Glycerol-3-phosphate acyltransferase 1, mitochondrial (GPAM, Q9HCL2); Glycerol-3-phosphate dehydrogenase [NAD(+)], cytoplasmic (GPD1, P21695); Phosphatidylglycerophosphatase and protein-tyrosine phosphatase 1 (PTPMT1, Q8WUK0); 1-acyl-sn-glycerol-3-phosphate acyltransferase epsilon (AGPAT5, Q9NUQ2)

Metabolites:
CDP-DG(a-21:0/i-19:0); CDP-DG(i-12:0/i-22:0); CL(i-12:0/i-22:0/a-21:0/i-19:0); Coenzyme A; Cytidine monophosphate; Cytidine triphosphate; Dihydroxyacetone phosphate; Glycerol 3-phosphate; Hydrogen Ion; Isodocosanoyl-CoA; Isododecanoyl-CoA; LPA(i-12:0/0:0); NAD; NADH; PA(i-12:0/i-22:0); PG(i-12:0/i-22:0); PGP(i-12:0/i-22:0); Phosphate; Pyrophosphate; Water

Reactions and transport:
1. NADH + Dihydroxyacetone phosphate + Hydrogen Ion => NAD + Glycerol 3-phosphate; catalysed by Glycerol-3-phosphate dehydrogenase [NAD(+)], cytoplasmic (GPD1)
2. Isododecanoyl-CoA + Glycerol 3-phosphate => Coenzyme A + LPA(i-12:0/0:0); catalysed by Glycerol-3-phosphate acyltransferase 1, mitochondrial (GPAM)
3. LPA(i-12:0/0:0) + Isodocosanoyl-CoA => Coenzyme A + PA(i-12:0/i-22:0); catalysed by 1-acyl-sn-glycerol-3-phosphate acyltransferase epsilon (AGPAT5)
4. PA(i-12:0/i-22:0) + Cytidine triphosphate => CDP-DG(i-12:0/i-22:0) + Pyrophosphate; catalysed by Phosphatidate cytidylyltransferase 2 (CDS2); EC 2.7.7.41
5. CDP-DG(i-12:0/i-22:0) + Glycerol 3-phosphate => Cytidine monophosphate + PGP(i-12:0/i-22:0); catalysed by CDP-diacylglycerol--glycerol-3-phosphate 3-phosphatidyltransferase, mitochondrial (PGS1); EC 2.7.8.5
6. Water + PGP(i-12:0/i-22:0) => PG(i-12:0/i-22:0) + Phosphate; catalysed by Phosphatidylglycerophosphatase and protein-tyrosine phosphatase 1 (PTPMT1)
7. PG(i-12:0/i-22:0) + CDP-DG(a-21:0/i-19:0) => Cytidine monophosphate + CL(i-12:0/i-22:0/a-21:0/i-19:0); catalysed by Cardiolipin synthase (CRLS1)

Linked pathways:
Glycolysis via Dihydroxyacetone phosphate

References:
PMID 16678169, PMID 21173190, PMID 22409430, PMID 18238778, PMID 16460752, PMID 24549054, PMID 7772607, PMID 14702039, PMID 17974005